Valine, leucine, and isoleucine metabolism in an organism or community that the file does not name
Subsystem of ModelinRefCondition_4ppcys (SystemsBioinformatics/cbmpy), a genome-scale metabolic model of an organism or community that the file does not name. It holds 14 reactions.
The model file names no subsystems; reactions are grouped by the subsystem or pathway that their identifiers have in BiGG, VMH, KEGG or MetaCyc, so a group may be only a fragment of its pathway.

1. 3-isopropylmalate dehydrogenase reversible, EC 1.1.1.85
   NAD+ + 3-Carboxy-2-hydroxy-4-methylpentanoate -> H+ + NADH + 3-Carboxy-4-methyl-2-oxopentanoate  (cytosol)

2. 2-Oxo-4-methyl-3-carboxypentanoate decarboxylation, EC 1.1.1.85
   H+ + 3-Carboxy-4-methyl-2-oxopentanoate -> CO2 + 4-Methyl-2-oxopentanoate  (cytosol)

3. leucine transaminase (irreversible), EC 2.6.1.42, 2.6.1.6, 2.6.1.67
   L-Glutamate + 4-Methyl-2-oxopentanoate -> 2-Oxoglutarate + L-Leucine  (cytosol)

4. valine transaminase, EC 2.6.1.42, 2.6.1.6
   2-Oxoglutarate + L-Valine <-> L-Glutamate + 3-Methyl-2-oxobutanoate  (cytosol)

5. 2-isopropylmalate synthase, EC 2.3.3.13
   H2O + Acetyl-CoA + 3-Methyl-2-oxobutanoate -> H+ + CoA + 3-Carboxy-3-hydroxy-4-methylpentanoate  (cytosol)

6. 2-isopropylmalate hydratase, EC 4.2.1.33
   H2O + 2-Isopropylmaleate <-> 3-Carboxy-3-hydroxy-4-methylpentanoate  (cytosol)

7. leucine transaminase, EC 2.6.1.42, 2.6.1.6, 2.6.1.67
   2-Oxoglutarate + L-Leucine <-> L-Glutamate + 4-Methyl-2-oxopentanoate  (cytosol)

8. isoleucine transaminase, EC 2.6.1.42
   2-Oxoglutarate + L-Isoleucine <-> L-Glutamate + (S)-3-Methyl-2-oxopentanoate  (cytosol)

9. Dihydroxy-acid dehydratase (2,3-dihydroxy-3-methylpentanoate), EC 4.2.1.9
   (R)-2,3-Dihydroxy-3-methylpentanoate -> H2O + (S)-3-Methyl-2-oxopentanoate  (cytosol)

10. acetolactate synthase, EC 2.2.1.6
   H+ + 2 Pyruvate -> CO2 + (S)-2-Acetolactate  (cytosol)

11. L-threonine deaminase, EC 4.3.1.19
   L-Threonine -> Ammonium + 2-Oxobutanoate  (cytosol)

12. 2-aceto-2-hydroxybutanoate synthase, EC 2.2.1.6
   H+ + Pyruvate + 2-Oxobutanoate -> CO2 + (S)-2-Aceto-2-hydroxybutanoate  (cytosol)

13. 3-isopropylmalate dehydratase, EC 4.2.1.33
   3-Carboxy-2-hydroxy-4-methylpentanoate <-> H2O + 2-Isopropylmaleate  (cytosol)

14. dihydroxy-acid dehydratase (2,3-dihydroxy-3-methylbutanoate), EC 4.2.1.9
   (R)-2,3-Dihydroxy-3-methylbutanoate -> H2O + 3-Methyl-2-oxobutanoate  (cytosol)